molybdenum cofactor biosynthesis in an organism or community that the file does not name
Subsystem of gapfilled_cpd03422_c0 (C-CoMP-STC/GEM-mit1002), a genome-scale metabolic model of an organism or community that the file does not name. It holds 6 reactions and 5 genes.
The model file names no subsystems; reactions are grouped by the subsystem or pathway that their identifiers have in BiGG, VMH, KEGG or MetaCyc, so a group may be only a fragment of its pathway.

1. adenylyltransferase and sulfurtransferase MOCS3, EC 2.7.7.80
   PPi + Carboxyadenylated-MPT-synthases => ATP + MPT-Synthases [c0]  (cytosol)
   Genes: 2247

2. thiocarboxylated molybdopterin synthase:cyclic pyranopterin monophosphate sulfurtransferase, EC 2.8.1.12
   Molybdopterin + 2 MPT-Synthases [c0] => H2O + 8-amino-2,12,12-trihydroxy-4,4a,5a,6,9,10,11,11a,12,12a-decahydro-[1,3,2]dioxaphosphinino[4',5':5,6]pyrano[3,2-g]pteridine 2-oxide + 2 Thiocarboxylated-MPT-synthases  (cytosol)
   Genes: 2243

3. rxn41896_c0, EC 2.8.1.12
   H2O + 8-amino-2,12,12-trihydroxy-4,4a,5a,6,9,10,11,11a,12,12a-decahydro-[1,3,2]dioxaphosphinino[4',5':5,6]pyrano[3,2-g]pteridine 2-oxide + 2 Thiocarboxylated-MPT-synthases <=> 4 H+ + Molybdopterin + 2 C-terminal Gly-Gly residue  (cytosol)
   Genes: 2243

4. rxn45996_c0, EC 4.6.1.17
   H2O + (8S)-3',8-cyclo-7,8-dihydroguanosine 5'-triphosphate <=> PPi + 8-amino-2,12,12-trihydroxy-4,4a,5a,6,9,10,11,11a,12,12a-decahydro-[1,3,2]dioxaphosphinino[4',5':5,6]pyrano[3,2-g]pteridine 2-oxide  (cytosol)
   Genes: 2245

5. rxn45425_c0, EC 4.1.99.22
   S-Adenosyl-L-methionine + GTP + A(H2) <=> L-Methionine + H+ + 5'-Deoxyadenosine + an oxidized electron carrier + (8S)-3',8-cyclo-7,8-dihydroguanosine 5'-triphosphate  (cytosol)
   Genes: 1351

6. adenylyl-molybdopterin:molybdate molybdate transferase (AMP-forming), EC 2.10.1.1
   H+ + Molybdate + 5'-O-{[({[(5aR,8R,9aR)-2-amino-4-oxo-6-sulfanyl-7-sulfido-3,5,5a,8,9a,10-hexahydro-4H-pyrano[3,2-g]pteridin-8-yl]methoxy}phosphinato)oxy]phosphinato}adenosine => H2O + AMP + Mo-molybdopterin  (cytosol)
   Genes: 2147

Genes: 2243, 2247, 1351, 2245, 2147